A KEGG organism pathway
Organism: Yersinia pestis Harbin 35 (biovar Medievalis) (Prokaryotes > Bacteria > Enterobacteria > Yersinia)
Genes are placed on KEGG's reference pathway by orthology. The organism may not use every step.

## Reaction sequence 1
(1) Phosphoenolpyruvate + D-Erythrose 4-phosphate => 2-Dehydro-3-deoxy-D-arabino-heptonate 7-phosphate. Phosphoenolpyruvate + D-Erythrose 4-phosphate + H2O <=> 2-Dehydro-3-deoxy-D-arabino-heptonate 7-phosphate + Orthophosphate (R01826, EC 2.5.1.54). Catalysed by 3-deoxy-7-phosphoheptulonate synthase: YPC_1187, aroF (YPC_3591), aroH (YPC_2045).
(2) 2-Dehydro-3-deoxy-D-arabino-heptonate 7-phosphate => 3-Dehydroquinate. 2-Dehydro-3-deoxy-D-arabino-heptonate 7-phosphate <=> 3-Dehydroquinate + Orthophosphate (R03083, EC 4.2.3.4). Catalysed by 3-dehydroquinate synthase: aroB (YPC_0088).
(3) 3-Dehydroquinate <=> 3-Dehydroshikimate. 3-Dehydroquinate <=> 3-Dehydroshikimate + H2O (R03084, EC 4.2.1.10). Catalysed by 3-dehydroquinate dehydratase II: aroQ (YPC_4347).
(4) 3-Dehydroshikimate <=> Shikimate. Shikimate + NADP+ <=> 3-Dehydroshikimate + NADPH + H+ (R02413, EC 1.1.1.25). Catalysed by shikimate dehydrogenase: aroE (YPC_0186).
(5) Shikimate => Shikimate 3-phosphate. ATP + Shikimate <=> ADP + Shikimate 3-phosphate (R02412, EC 2.7.1.71). Catalysed by shikimate kinase: aroK (YPC_0087), aroL (YPC_3500).
(6) Shikimate 3-phosphate <=> 5-O-(1-Carboxyvinyl)-3-phosphoshikimate. Phosphoenolpyruvate + Shikimate 3-phosphate <=> Orthophosphate + 5-O-(1-Carboxyvinyl)-3-phosphoshikimate (R03460, EC 2.5.1.19). Catalysed by 3-phosphoshikimate 1-carboxyvinyltransferase: aroA (YPC_2781).
(7) 5-O-(1-Carboxyvinyl)-3-phosphoshikimate => Chorismate. 5-O-(1-Carboxyvinyl)-3-phosphoshikimate <=> Chorismate + Orthophosphate (R01714, EC 4.2.3.5). Catalysed by chorismate synthase: aroC (YPC_1502).

## Reaction sequence 2
(1) Chorismate => Anthranilate. Chorismate + Ammonia <=> Anthranilate + Pyruvate + H2O (R00985, EC 4.1.3.27). Catalysed by anthranilate synthase component I: trpE (YPC_1836); anthranilate synthase component II: trpG (YPC_1835). Alternatively: Chorismate + L-Glutamine <=> Anthranilate + Pyruvate + L-Glutamate (R00986, EC 4.1.3.27). Catalysed by anthranilate synthase component I: trpE; anthranilate synthase component II: trpG.
(2) Anthranilate <=> N-(5-Phospho-D-ribosyl)anthranilate. N-(5-Phospho-D-ribosyl)anthranilate + Diphosphate <=> Anthranilate + 5-Phospho-alpha-D-ribose 1-diphosphate (R01073, EC 2.4.2.18). Catalysed by anthranilate phosphoribosyltransferase: trpD (YPC_1834).
(3) N-(5-Phospho-D-ribosyl)anthranilate <=> 1-(2-Carboxyphenylamino)-1-deoxy-D-ribulose 5-phosphate (R03509, EC 5.3.1.24). Catalysed by indole-3-glycerol phosphate synthase / phosphoribosylanthranilate isomerase: trpC (YPC_1833).
(4) 1-(2-Carboxyphenylamino)-1-deoxy-D-ribulose 5-phosphate <=> Indoleglycerol phosphate. 1-(2-Carboxyphenylamino)-1-deoxy-D-ribulose 5-phosphate <=> Indoleglycerol phosphate + CO2 + H2O (R03508, EC 4.1.1.48). Catalysed by indole-3-glycerol phosphate synthase / phosphoribosylanthranilate isomerase: trpC.
(5) Indoleglycerol phosphate <=> L-Tryptophan. L-Serine + Indoleglycerol phosphate <=> L-Tryptophan + D-Glyceraldehyde 3-phosphate + H2O (R02722, EC 4.2.1.20). Catalysed by tryptophan synthase alpha chain: trpA (YPC_1831); tryptophan synthase beta chain: trpB (YPC_1832).

## Reaction sequence 3
(1) Chorismate <=> Prephenate (R01715, EC 5.4.99.5). Catalysed by chorismate mutase: YPC_2833; chorismate mutase / prephenate dehydratase: YPC_3586; chorismate mutase / prephenate dehydrogenase: tyrA (YPC_3590).
(2) Prephenate => Phenylpyruvate. Prephenate <=> Phenylpyruvate + H2O + CO2 (R01373, EC 4.2.1.51, 4.2.1.91). Catalysed by cyclohexadienyl dehydratase: YPC_3661; prephenate dehydratase: YPC_3589; chorismate mutase / prephenate dehydratase: YPC_3586.
(3) Phenylpyruvate <=> L-Phenylalanine. L-Phenylalanine + 2-Oxoglutarate <=> Phenylpyruvate + L-Glutamate (R00694, EC 2.6.1.1, 2.6.1.57, 2.6.1.9). Catalysed by aspartate aminotransferase: aspC (YPC_2756); histidinol-phosphate aminotransferase: hisC (YPC_2603); aromatic-amino-acid transaminase: tyrB (YPC_0682).

## Reaction sequence 4
(1) Chorismate <=> Prephenate. Reaction R01715 (YPC_2833, YPC_3586, tyrA), as in step 1 of reaction sequence 3.
(2) Prephenate <=> 3-(4-Hydroxyphenyl)pyruvate. Prephenate + NAD+ <=> 3-(4-Hydroxyphenyl)pyruvate + CO2 + NADH + H+ (R01728, EC 1.3.1.12). Catalysed by chorismate mutase / prephenate dehydrogenase: tyrA.
(3) 3-(4-Hydroxyphenyl)pyruvate <=> L-Tyrosine. L-Tyrosine + 2-Oxoglutarate <=> 3-(4-Hydroxyphenyl)pyruvate + L-Glutamate (R00734, EC 2.6.1.1, 2.6.1.57, 2.6.1.9). Catalysed by aspartate aminotransferase: aspC; histidinol-phosphate aminotransferase: hisC; aromatic-amino-acid transaminase: tyrB.

## Further reactions
Prephenate => L-Arogenate. Oxaloacetate + L-Arogenate <=> L-Aspartate + Prephenate (R01731, EC 2.6.1.57). Catalysed by aromatic-amino-acid transaminase: tyrB.
L-Arogenate => L-Phenylalanine. L-Arogenate <=> L-Phenylalanine + H2O + CO2 (R00691, EC 4.2.1.51, 4.2.1.91). Catalysed by cyclohexadienyl dehydratase: YPC_3661; prephenate dehydratase: YPC_3589; chorismate mutase / prephenate dehydratase: YPC_3586.
Indoleglycerol phosphate <=> Indole. Indoleglycerol phosphate <=> Indole + D-Glyceraldehyde 3-phosphate (R02340, EC 4.2.1.20). Catalysed by tryptophan synthase alpha chain: trpA; tryptophan synthase beta chain: trpB.
Indole => L-Tryptophan. L-Serine + Indole <=> L-Tryptophan + H2O (R00674, EC 4.2.1.20). Catalysed by tryptophan synthase alpha chain: trpA; tryptophan synthase beta chain: trpB.

This pathway is Phenylalanine, tyrosine and tryptophan biosynthesis - Yersinia pestis Harbin 35 (biovar Medievalis).
KEGG pathway yph00400
Class: Metabolism > Amino acid metabolism

## Modules complete in this genome
Shikimate pathway, phosphoenolpyruvate + erythrose-4P => chorismate (M00022)
Tryptophan biosynthesis, chorismate => tryptophan (M00023)
Phenylalanine biosynthesis, chorismate => phenylpyruvate => phenylalanine (M00024)
Tyrosine biosynthesis, chorismate => HPP => tyrosine (M00025)
